2026092.4 (emmamglass/Gardnerella_Pangenome): Limonene and pinene degradation
Organism: Bifidobacteriaceae bacterium GH005
4 reactions and 1 gene.
The model file names no subsystems; reactions are grouped by the subsystem or pathway that their identifiers have in BiGG, VMH, KEGG or MetaCyc, so a group may be only a fragment of its pathway.
The model names genes by KEGG entries, such as lmoi:VV02_08280. These are probably homologs, not this organism's own genes.

reaction | equation | compartment | EC | gene rule | PMID
rxn14136_c: 4-isopropenyl-7-methyloxepan-2-one lactonohydrolase | (4S,7R)-4-Isopropenyl-7-methyl-2-oxo-oxepanone + H2O => (3S)-6-Hydroxy-3-isopropenyl-heptanoate + H+ | cytosol | 3.1.1.83 | lmoi:VV02_08280 | -
rxn04259_c: Monoterpene Epsilon-Lactone Hydrolase | (3S,6S)-6-Isopropenyl-3-methyl-2-oxo-oxepanone => (5S)-6-Hydroxy-5-isopropenyl-2-methylhexanoate | cytosol | 3.1.1.83 | lmoi:VV02_08280 | -
rxn04256_c: Monoterpene Epsilon-Lactone Hydrolase | (4R,7R)-4-Isopropenyl-7-methyl-2-oxo-oxepanone => (3R)-6-Hydroxy-3-isopropenyl-heptanoate | cytosol | 3.1.1.83 | lmoi:VV02_08280 | -
rxn04257_c: Isopropenylmethyloxepan-2-One Lactonohydrolase | (3S,6R)-6-Isopropenyl-3-methyl-2-oxo-oxepanone => (5R)-6-Hydroxy-5-isopropenyl-2-methylhexanoate | cytosol | 3.1.1.83 | lmoi:VV02_08280 | -